SRR9220282.asm1 (Gibbons-Lab/2021_microbiome_course_data): Glycerophospholipid metabolism
Organism: an organism or community that the file does not name
93 reactions and 18 genes.
The model file names no subsystems; reactions are grouped by the subsystem or pathway that their identifiers have in BiGG, VMH, KEGG or MetaCyc, so a group may be only a fragment of its pathway.

- 2-Acyl-sn-glycero-3-phosphoethanolamine (n-C12:0) + ATP + Dodecanoate (n-C12:0) → AMP + Phosphatidylethanolamine (didodecanoyl, n-C12:0) + Diphosphate in the cytosol. 2-acyl-glycerophospho-ethanolamine acyltransferase (n-C12:0), no gene assigned. MetaNetX MNXR94757.
- 2-Acyl-sn-glycero-3-phosphoethanolamine (n-C16:0) + ATP + Hexadecanoate (n-C16:0) → AMP + Phosphatidylethanolamine (dihexadecanoyl, n-C16:0) + Diphosphate in the cytosol. 2-acyl-glycerophospho-ethanolamine acyltransferase (n-C16:0) (EC 2.3.1.40), no gene assigned. MetaNetX MNXR94760.
- 2-Acyl-sn-glycero-3-phosphoglycerol (n-C14:0) + ATP + Tetradecanoate (n-C14:0) → AMP + Phosphatidylglycerol (ditetradecanoyl, n-C14:0) + Diphosphate in the cytosol. 2-acyl-glycerophospho-glycerol acyltransferase (n-C14:0), no gene assigned. MetaNetX MNXR94772.
- 2-Acyl-sn-glycero-3-phosphoglycerol (n-C18:0) + ATP + Octadecanoate (n-C18:0) → AMP + Phosphatidylglycerol (dioctadecanoyl, n-C18:0) + Diphosphate in the cytosol. 2-acyl-glycerophospho-glycerol acyltransferase (n-C18:0), no gene assigned. MetaNetX MNXR94776.
- 2-Acyl-sn-glycero-3-phosphoglycerol (n-C18:1) + ATP + Octadecenoate (n-C18:1) → AMP + Phosphatidylglycerol (dioctadec-11-enoyl, n-C18:1) + Diphosphate in the cytosol. 2-acyl-glycerophospho-glycerol acyltransferase (n-C18:1), no gene assigned. MetaNetX MNXR94777.
- Dodecanoyl-ACP (n-C12:0ACP) + H+ + Phosphate → Acyl carrier protein + Dodecanoly-phosphate (n-C12:0) in the cytosol. Acyl-(acyl carrier protein):phosphate acyltransferase (C12:0), encoded by k141_34_83 or (k141_34_82 and k141_34_83) or (k141_34_83 and k141_83_112). MetaNetX MNXR95395.
- Dodecanoly-phosphate (n-C12:0) + Glycerol 3-phosphate → 1-dodecanoyl-sn-glycerol 3-phosphate + H+ + Phosphate in the cytosol. Acyl-phosphate:glycerol-3-phosphate acyltransferase (C12:0), encoded by k141_8_54. MetaNetX MNXR95869.
- 1-dodecanoyl-sn-glycerol 3-phosphate + Dodecanoyl-ACP (n-C12:0ACP) → Acyl carrier protein + 1,2-didodecanoyl-sn-glycerol 3-phosphate in the cytosol. 1-tetradecanoyl-sn-glycerol 3-phosphate O-acyltransferase (n-C12:0) (EC 2.3.1.51), encoded by k141_62_37. MetaNetX MNXR95558.
- CTP + H+ + 1,2-didodecanoyl-sn-glycerol 3-phosphate → CDP-1,2-didodecanoylglycerol + Diphosphate in the cytosol. CDP-diacylglycerol synthetase (n-C12:0) (EC 2.7.7.41), encoded by k141_85_61 or k141_8_155. MetaNetX MNXR97154.
- CDP-1,2-didodecanoylglycerol + Glycerol 3-phosphate → CMP + H+ + Phosphatidylglycerophosphate (didodecanoyl, n-C12:0) in the cytosol. Phosphatidylglycerol synthase (n-C12:0) (EC 2.7.8.5), encoded by k141_8_29. MetaNetX MNXR102589.
- H2O + Phosphatidylglycerophosphate (didodecanoyl, n-C12:0) → Phosphatidylglycerol (didodecanoyl, n-C12:0) + Phosphate in the cytosol. Phosphatidylglycerol phosphate phosphatase (n-C14:0) (EC 3.1.3.27), no gene assigned. MetaNetX MNXR102560.
- H+ + Phosphate + Cis-tetradec-7-enoyl-[acyl-carrier protein] (n-C14:1) → Acyl carrier protein + Tetradecanoyl-phosphate (n-C14:1) in the cytosol. Acyl-(acyl carrier protein):phosphate acyltransferase (C14:1), encoded by k141_34_83 or (k141_34_82 and k141_34_83) or (k141_34_83 and k141_83_112). MetaNetX MNXR95397.
- Glycerol 3-phosphate + Tetradecanoyl-phosphate (n-C14:1) → 1-tetradec-7-enoyl-sn-glycerol 3-phosphate + H+ + Phosphate in the cytosol. Acyl-phosphate:glycerol-3-phosphate acyltransferase (C14:1), encoded by k141_8_54. MetaNetX MNXR95871.
- 1-tetradec-7-enoyl-sn-glycerol 3-phosphate + Cis-tetradec-7-enoyl-[acyl-carrier protein] (n-C14:1) → Acyl carrier protein + 1,2-ditetradec-7-enoyl-sn-glycerol 3-phosphate in the cytosol. 1-tetradec-7-enoyl-sn-glycerol 3-phosphate O-acyltransferase (n-C14:1) (EC 2.3.1.51), no gene assigned. MetaNetX MNXR95560.
- CTP + H+ + 1,2-ditetradec-7-enoyl-sn-glycerol 3-phosphate → CDP-1,2-ditetradec-7-enoylglycerol + Diphosphate in the cytosol. CDP-diacylglycerol synthetase (n-C14:1) (EC 2.7.7.41), encoded by k141_8_155. MetaNetX MNXR97156.
- CDP-1,2-ditetradec-7-enoylglycerol + Glycerol 3-phosphate → CMP + H+ + Phosphatidylglycerophosphate (ditetradec-7-enoyl, n-C14:1) in the cytosol. Phosphatidylglycerol synthase (n-C14:1), encoded by k141_8_29. MetaNetX MNXR102591.
- H2O + Phosphatidylglycerophosphate (ditetradec-7-enoyl, n-C14:1) → Phosphatidylglycerol (ditetradec-7-enoyl, n-C14:1) + Phosphate in the cytosol. Phosphatidylglycerol phosphate phosphatase (n-C14:1), no gene assigned. MetaNetX MNXR102562.
- H+ + Cis-hexadec-9-enoyl-[acyl-carrier protein] (n-C16:1) + Phosphate → Acyl carrier protein + Hexadecanoyl-phosphate (n-C16:1) in the cytosol. Acyl-(acyl carrier protein):phosphate acyltransferase (C16:1), encoded by k141_34_83 or (k141_34_82 and k141_34_83) or (k141_34_83 and k141_83_112). MetaNetX MNXR95399.
- Glycerol 3-phosphate + Hexadecanoyl-phosphate (n-C16:1) → 1-hexadec-9-enoyl-sn-glycerol 3-phosphate + H+ + Phosphate in the cytosol. Acyl-phosphate:glycerol-3-phosphate acyltransferase (C16:1), encoded by k141_8_54. MetaNetX MNXR95873.
- 1-hexadec-9-enoyl-sn-glycerol 3-phosphate + Cis-hexadec-9-enoyl-[acyl-carrier protein] (n-C16:1) → Acyl carrier protein + 1,2-dihexadec-9-enoyl-sn-glycerol 3-phosphate in the cytosol. 1-hexadec-7-enoyl-sn-glycerol 3-phosphate O-acyltransferase (n-C16:1) (EC 2.3.1.51), encoded by k141_62_37. MetaNetX MNXR95564.
- CTP + H+ + 1,2-dihexadec-9-enoyl-sn-glycerol 3-phosphate → CDP-1,2-dihexadec-9-enoylglycerol + Diphosphate in the cytosol. CDP-diacylglycerol synthetase (n-C16:1) (EC 2.7.7.41), encoded by k141_85_61 or k141_8_155. MetaNetX MNXR97159.
- CDP-1,2-dihexadec-9-enoylglycerol + Glycerol 3-phosphate → CMP + H+ + Phosphatidylglycerophosphate (dihexadec-9-enoyl, n-C16:1) in the cytosol. Phosphatidylglycerol synthase (n-C16:1) (EC 2.7.8.5), encoded by k141_8_29. MetaNetX MNXR102594.
- H2O + Phosphatidylglycerophosphate (dihexadec-9-enoyl, n-C16:1) → Phosphatidylglycerol (dihexadec-9-enoyl, n-C16:1) + Phosphate in the cytosol. Phosphatidylglycerol phosphate phosphatase (n-C16:1) (EC 3.1.3.27), no gene assigned. MetaNetX MNXR102565.
- Acetol cytosol + H+ + NADH → (R)-Propane-1,2-diol + NAD+ in the cytosol. Aldose reductase (acetol), encoded by k141_33_27. MetaNetX MNXR95790.
- 1,2-Diacyl-sn-glycerol (didodecanoyl, n-C12:0) + ATP → ADP + H+ + 1,2-didodecanoyl-sn-glycerol 3-phosphate in the cytosol. Diacylglycerol kinase (n-C12:0), encoded by k141_61_28. MetaNetX MNXR97091.
- 1,2-Diacyl-sn-glycerol (ditetradecanoyl, n-C14:0) + ATP → ADP + H+ + 1,2-ditetradecanoyl-sn-glycerol 3-phosphate in the cytosol. Diacylglycerol kinase (n-C14:0), encoded by k141_61_28. MetaNetX MNXR97092.
- CTP + H+ + 1,2-ditetradecanoyl-sn-glycerol 3-phosphate → CDP-1,2-ditetradecanoylglycerol + Diphosphate in the cytosol. CDP-diacylglycerol synthetase (n-C14:0) (EC 2.7.7.41), encoded by k141_85_61 or k141_8_155. MetaNetX MNXR97155.
- CDP-1,2-ditetradecanoylglycerol + Glycerol 3-phosphate → CMP + H+ + Phosphatidylglycerophosphate (ditetradecanoyl, n-C14:0) in the cytosol. Phosphatidylglycerol synthase (n-C14:0), encoded by k141_8_29. MetaNetX MNXR102590.
- 1,2-Diacyl-sn-glycerol (ditetradec-7-enoyl, n-C14:1) + ATP → ADP + H+ + 1,2-ditetradec-7-enoyl-sn-glycerol 3-phosphate in the cytosol. Diacylglycerol kinase (n-C14:1), encoded by k141_61_28. MetaNetX MNXR97093.
- 1,2-Diacyl-sn-glycerol (dihexadecanoyl, n-C16:0) + ATP → ADP + H+ + 1,2-dihexadecanoyl-sn-glycerol 3-phosphate in the cytosol. Diacylglycerol kinase (n-C16:0) (EC 2.7.1.107), encoded by k141_43_97 or k141_61_28. MetaNetX MNXR97094.
- CTP + H+ + 1,2-dihexadecanoyl-sn-glycerol 3-phosphate → CDP-1,2-dihexadecanoylglycerol + Diphosphate in the cytosol. CDP-diacylglycerol synthetase (n-C16:0) (EC 2.7.7.41), encoded by k141_85_61 or k141_8_155. MetaNetX MNXR97157.
- CDP-1,2-dihexadecanoylglycerol + Glycerol 3-phosphate → CMP + H+ + Phosphatidylglycerophosphate (dihexadecanoyl, n-C16:0) in the cytosol. Phosphatidylglycerol synthase (n-C16:0) (EC 2.7.8.5), encoded by k141_8_29. MetaNetX MNXR102592.
- H2O + Phosphatidylglycerophosphate (dihexadecanoyl, n-C16:0) → Phosphatidylglycerol (dihexadecanoyl, n-C16:0) + Phosphate in the cytosol. Phosphatidylglycerol phosphate phosphatase (n-C16:0) (EC 3.1.3.27), encoded by k141_70_9. MetaNetX MNXR102563.
- 2 Phosphatidylglycerol (dihexadecanoyl, n-C16:0) ⇌ Cardiolipin (tetrahexadecanoyl, n-C16:0) + Glycerol in the cytosol. Cardiolipin synthase (n-C16:0), encoded by k141_39_95 or k141_67_8. MetaNetX MNXR96784.
- 1,2-Diacyl-sn-glycerol (dihexadec-9-enoyl, n-C16:1) + ATP → ADP + H+ + 1,2-dihexadec-9-enoyl-sn-glycerol 3-phosphate in the cytosol. Diacylglycerol kinase (n-C16:1), encoded by k141_61_28. MetaNetX MNXR97097.
- 1,2-Diacyl-sn-glycerol (dioctadecanoyl, n-C18:0) + ATP → ADP + H+ + 1,2-dioctadecanoyl-sn-glycerol 3-phosphate in the cytosol. Diacylglycerol kinase (n-C18:0), encoded by k141_61_28. MetaNetX MNXR97098.
- CTP + H+ + 1,2-dioctadecanoyl-sn-glycerol 3-phosphate → CDP-1,2-dioctadecanoylglycerol + Diphosphate in the cytosol. CDP-diacylglycerol synthetase (n-C18:0) (EC 2.7.7.41), encoded by k141_85_61 or k141_8_155. MetaNetX MNXR97160.
- CDP-1,2-dioctadecanoylglycerol + Glycerol 3-phosphate → CMP + H+ + Phosphatidylglycerophosphate (dioctadecanoyl, n-C18:0) in the cytosol. Phosphatidylglycerol synthase (n-C18:0) (EC 2.7.8.5), encoded by k141_8_29. MetaNetX MNXR102595.
- 1,2-Diacyl-sn-glycerol (dioctadec-11-enoyl, n-C18:1) + ATP → ADP + H+ + 1,2-dioctadec-11-enoyl-sn-glycerol 3-phosphate in the cytosol. Diacylglycerol kinase (n-C18:1), encoded by k141_61_28. MetaNetX MNXR97100.
- CTP + H+ + 1,2-dioctadec-11-enoyl-sn-glycerol 3-phosphate → CDP-1,2-dioctadec-11-enoylglycerol + Diphosphate in the cytosol. CDP-diacylglycerol synthetase (n-C18:1) (EC 2.7.7.41), encoded by k141_85_61 or k141_8_155. MetaNetX MNXR97161.
- CDP-1,2-dioctadec-11-enoylglycerol + Glycerol 3-phosphate → CMP + H+ + Phosphatidylglycerophosphate (dioctadec-11-enoyl, n-C18:1) in the cytosol. Phosphatidylglycerol synthase (n-C18:1) (EC 2.7.8.5), encoded by k141_8_29. MetaNetX MNXR102596.
- Dihydroxyacetone phosphate + H+ + NADH ⇌ Glycerol 3-phosphate + NAD+ in the cytosol. Glycerol 3 phosphate dehydrogenase  NAD (EC 1.1.1.8, 1.1.1.94), encoded by k141_33_47 or k141_8_53. Rhea 11092, 11093; KEGG R00842; MetaNetX MNXR99876.
- Dodecanoyl-ACP (n-C12:0ACP) + Glycerol 3-phosphate → 1-dodecanoyl-sn-glycerol 3-phosphate + Acyl carrier protein in the cytosol. Glycerol-3-phosphate acyltransferase (C12:0) (EC 2.3.1.15), encoded by k141_34_83 or k141_83_112. MetaNetX MNXR99854.
- Glycerol 3-phosphate + Cis-tetradec-7-enoyl-[acyl-carrier protein] (n-C14:1) → 1-tetradec-7-enoyl-sn-glycerol 3-phosphate + Acyl carrier protein in the cytosol. Glycerol-3-phosphate acyltransferase (C14:1) (EC 2.3.1.15), encoded by k141_83_112. MetaNetX MNXR99856.
- Glycerol 3-phosphate + Cis-hexadec-9-enoyl-[acyl-carrier protein] (n-C16:1) → 1-hexadec-9-enoyl-sn-glycerol 3-phosphate + Acyl carrier protein in the cytosol. Glycerol-3-phosphate acyltransferase (C16:1) (EC 2.3.1.15), encoded by k141_34_83 or k141_83_112. MetaNetX MNXR99859.
- Sn-Glycero-3-phosphocholine + H2O → Choline + Glycerol 3-phosphate + H+ in the cytosol. Glycerophosphodiester phosphodiesterase (Glycerophosphocholine) (EC 3.1.4.2, 3.1.4.46), encoded by k141_3_16. Rhea 16061, 16062; KEGG R01030; MetaNetX MNXR100410.
- Sn-Glycero-3-phosphoethanolamine + H2O → Ethanolamine + Glycerol 3-phosphate + H+ in the cytosol. Glycerophosphodiester phosphodiesterase (Glycerophosphoethanolamine) (EC 3.1.4.2, 3.1.4.46), encoded by k141_3_16. Rhea 29319, 29320; KEGG R01470; MetaNetX MNXR100411.
- Glycerophosphoglycerol + H2O → Glycerol 3-phosphate + Glycerol + H+ in the cytosol. Glycerophosphodiester phosphodiesterase (Glycerophosphoglycerol) (EC 3.1.4.46), no gene assigned. MetaNetX MNXR100413.
- 2-tetradec-7-enoyl-sn-glycerol 3-phosphate + H2O → Glycerol 3-phosphate + 2 H+ + Tetradecenoate (n-C14:1) in the cytosol. Lysophospholipase L2 (2-acylglycerophosphotidate, n-C14:1) (EC 3.1.1.5), no gene assigned. MetaNetX MNXR101164.
- 2-Acyl-sn-glycero-3-phosphoethanolamine (n-C14:1) + ATP + Tetradecenoate (n-C14:1) → AMP + Phosphatidylethanolamine (ditetradec-7-enoyl, n-C14:1) + Diphosphate in the cytosol. 2-acyl-glycerophospho-ethanolamine acyltransferase (n-C14:1), no gene assigned. MetaNetX MNXR94759.
- 2-hexadec-9-enoyl-sn-glycerol 3-phosphate + H2O → Glycerol 3-phosphate + 2 H+ + Hexadecenoate (n-C16:1) in the cytosol. Lysophospholipase L2 (2-acylglycerophosphotidate, n-C16:1), no gene assigned. MetaNetX MNXR101166.
- 2-Acyl-sn-glycero-3-phosphoethanolamine (n-C16:1) + ATP + Hexadecenoate (n-C16:1) → AMP + Phosphatidylethanolamine (dihexadec-9enoyl, n-C16:1) + Diphosphate in the cytosol. 2-acyl-glycerophospho-ethanolamine acyltransferase (n-C16:1), no gene assigned. MetaNetX MNXR94761.
- H2O + Phosphatidylglycerophosphate (didodecanoyl, n-C12:0) → Phosphatidylglycerol (didodecanoyl, n-C12:0) + Phosphate in the periplasm. Phosphatidylglycerol phosphate phosphatase (periplasm, n-C14:0) (EC 3.1.3.27), no gene assigned. MetaNetX MNXR102560.
- 2 Phosphatidylglycerol (didodecanoyl, n-C12:0) ⇌ Cardiolipin (tetradodecanoyl, n-C12:0) + Glycerol in the periplasm. Cardiolipin synthase (periplasmic, n-C12:0), encoded by k141_39_95 or k141_81_50. MetaNetX MNXR96781.
- Cardiolipin (tetradodecanoyl, n-C12:0) + H2O → H+ + 1,2-didodecanoyl-sn-glycerol 3-phosphate + Phosphatidylglycerol (didodecanoyl, n-C12:0) in the periplasm. Cardiolipin hydrolase (periplasm, n-C12:0), no gene assigned. MetaNetX MNXR96774.
- H2O + 1,2-didodecanoyl-sn-glycerol 3-phosphate → 1,2-Diacyl-sn-glycerol (didodecanoyl, n-C12:0) + Phosphate in the periplasm. Phosphatidate phosphatase (periplasmic, n-C12:0), no gene assigned. MetaNetX MNXR102347.
- H2O + 1,2-didodecanoyl-sn-glycerol 3-phosphate → 1-dodecanoyl-sn-glycerol 3-phosphate + Dodecanoate (n-C12:0) + H+ in the periplasm. Phospholipase A2 (phosphatidate, n-C12:0) (periplasm) (EC 3.1.1.4), no gene assigned. MetaNetX MNXR102989.
- 1-dodecanoyl-sn-glycerol 3-phosphate + H2O → Dodecanoate (n-C12:0) + Glycerol 3-phosphate + H+ in the periplasm. Lysophospholipase L1 (2-acylglycerophosphotidate, n-C12:0) (periplasm) (EC 3.1.1.5), no gene assigned. MetaNetX MNXR101141.
- H2O + Phosphatidylglycerol (didodecanoyl, n-C12:0) → 1-Acyl-sn-glycero-3-phosphoglycerol (n-C12:0) + Dodecanoate (n-C12:0) + H+ in the periplasm. Phospholipase A2 (phosphatidylglycerol, n-C12:0) (periplasm), no gene assigned. MetaNetX MNXR103003.
- 1-Acyl-sn-glycero-3-phosphoglycerol (n-C12:0) + H2O → Dodecanoate (n-C12:0) + Glycerophosphoglycerol + H+ in the periplasm. Lysophospholipase L1 (2-acylglycerophosphoglycerol, n-C12:0) (periplasm), no gene assigned. MetaNetX MNXR101155.
- 2 Phosphatidylglycerol (ditetradecanoyl, n-C14:0) ⇌ Cardiolipin (tetratetradecanoyl, n-C14:0) + Glycerol in the periplasm. Cardiolipin synthase (periplasmic, n-C14:0), encoded by k141_39_95 or k141_81_50. MetaNetX MNXR96782.
- Cardiolipin (tetratetradecanoyl, n-C14:0) + H2O → H+ + 1,2-ditetradecanoyl-sn-glycerol 3-phosphate + Phosphatidylglycerol (ditetradecanoyl, n-C14:0) in the periplasm. Cardiolipin hydrolase (periplasm, n-C14:0), no gene assigned. MetaNetX MNXR96775.
- H2O + 1,2-ditetradecanoyl-sn-glycerol 3-phosphate → 1,2-Diacyl-sn-glycerol (ditetradecanoyl, n-C14:0) + Phosphate in the periplasm. Phosphatidate phosphatase (periplasmic, n-C14:0), no gene assigned. MetaNetX MNXR102348.
- H2O + Phosphatidylglycerol (ditetradecanoyl, n-C14:0) → 2-Acyl-sn-glycero-3-phosphoglycerol (n-C14:0) + H+ + Tetradecanoate (n-C14:0) in the periplasm. Phospholipase A1 (phosphatidylglycerol, n-C14:0) (periplasm), no gene assigned. MetaNetX MNXR102982.
- 2 Phosphatidylglycerol (ditetradec-7-enoyl, n-C14:1) ⇌ Cardiolipin (tetratetradec-7-enoyl, n-C14:1) + Glycerol in the periplasm. Cardiolipin synthase (periplasmic, n-C14:1), encoded by k141_39_95 or k141_81_50. MetaNetX MNXR96783.
- Cardiolipin (tetratetradec-7-enoyl, n-C14:1) + H2O → H+ + 1,2-ditetradec-7-enoyl-sn-glycerol 3-phosphate + Phosphatidylglycerol (ditetradec-7-enoyl, n-C14:1) in the periplasm. Cardiolipin hydrolase (periplasm, n-C14:1), no gene assigned. MetaNetX MNXR96776.
- H2O + 1,2-ditetradec-7-enoyl-sn-glycerol 3-phosphate → 1,2-Diacyl-sn-glycerol (ditetradec-7-enoyl, n-C14:1) + Phosphate in the periplasm. Phosphatidate phosphatase (periplasmic, n-C14:1), no gene assigned. MetaNetX MNXR102349.
- H2O + 1,2-ditetradec-7-enoyl-sn-glycerol 3-phosphate → 2-tetradec-7-enoyl-sn-glycerol 3-phosphate + Tetradecenoate (n-C14:1) in the periplasm. Phospholipase A1 (phosphatidate, n-C14:1) (periplasm) (EC 3.1.1.32), no gene assigned. MetaNetX MNXR102969.
- 2 Phosphatidylglycerol (dihexadecanoyl, n-C16:0) ⇌ Cardiolipin (tetrahexadecanoyl, n-C16:0) + Glycerol in the periplasm. Cardiolipin synthase (periplasmic, n-C16:0), encoded by k141_39_95 or k141_81_50. MetaNetX MNXR96784.
- Cardiolipin (tetrahexadecanoyl, n-C16:0) + H2O → H+ + 1,2-dihexadecanoyl-sn-glycerol 3-phosphate + Phosphatidylglycerol (dihexadecanoyl, n-C16:0) in the periplasm. Cardiolipin hydrolase (periplasm, n-C16:0), no gene assigned. MetaNetX MNXR96777.
- H2O + 1,2-dihexadecanoyl-sn-glycerol 3-phosphate → 1,2-Diacyl-sn-glycerol (dihexadecanoyl, n-C16:0) + Phosphate in the periplasm. Phosphatidate phosphatase (periplasmic, n-C16:0) (EC 3.1.3.4), no gene assigned. MetaNetX MNXR102350.
- 2 Phosphatidylglycerol (dihexadec-9-enoyl, n-C16:1) ⇌ Cardiolipin (tetrahexadec-9-enoyl, n-C16:1) + Glycerol in the periplasm. Cardiolipin synthase (periplasmic, n-C16:1), encoded by k141_39_95 or k141_81_50. MetaNetX MNXR96786.
- Cardiolipin (tetrahexadec-9-enoyl, n-C16:1) + H2O → H+ + 1,2-dihexadec-9-enoyl-sn-glycerol 3-phosphate + Phosphatidylglycerol (dihexadec-9-enoyl, n-C16:1) in the periplasm. Cardiolipin hydrolase (periplasm, n-C16:1), no gene assigned. MetaNetX MNXR96778.
- H2O + 1,2-dihexadec-9-enoyl-sn-glycerol 3-phosphate → 1,2-Diacyl-sn-glycerol (dihexadec-9-enoyl, n-C16:1) + Phosphate in the periplasm. Phosphatidate phosphatase (periplasmic, n-C16:1), no gene assigned. MetaNetX MNXR102353.
- H2O + 1,2-dihexadec-9-enoyl-sn-glycerol 3-phosphate → 2-hexadec-9-enoyl-sn-glycerol 3-phosphate + Hexadecenoate (n-C16:1) in the periplasm. Phospholipase A1 (phosphatidate, n-C16:1) (periplasm), no gene assigned. MetaNetX MNXR102971.
- 2 Phosphatidylglycerol (dioctadecanoyl, n-C18:0) ⇌ Cardiolipin (tetraoctadecanoyl, n-C18:0) + Glycerol in the periplasm. Cardiolipin synthase (periplasmic, n-C18:0), encoded by k141_39_95 or k141_81_50. MetaNetX MNXR96787.
- Cardiolipin (tetraoctadecanoyl, n-C18:0) + H2O → H+ + 1,2-dioctadecanoyl-sn-glycerol 3-phosphate + Phosphatidylglycerol (dioctadecanoyl, n-C18:0) in the periplasm. Cardiolipin hydrolase (periplasm, n-C18:0), no gene assigned. MetaNetX MNXR96779.
- H2O + 1,2-dioctadecanoyl-sn-glycerol 3-phosphate → 1,2-Diacyl-sn-glycerol (dioctadecanoyl, n-C18:0) + Phosphate in the periplasm. Phosphatidate phosphatase (periplasmic, n-C18:0), no gene assigned. MetaNetX MNXR102354.
- H2O + Phosphatidylglycerol (dioctadecanoyl, n-C18:0) → 2-Acyl-sn-glycero-3-phosphoglycerol (n-C18:0) + H+ + Octadecanoate (n-C18:0) in the periplasm. Phospholipase A1 (phosphatidylglycerol, n-C18:0) (periplasm), no gene assigned. MetaNetX MNXR102986.
- 2 Phosphatidylglycerol (dioctadec-11-enoyl, n-C18:1) ⇌ Cardiolipin (tetraoctadec-11-enoyl, n-C18:1) + Glycerol in the periplasm. Cardiolipin synthase (periplasmic, n-C18:1), encoded by k141_39_95 or k141_81_50. MetaNetX MNXR96788.
- Cardiolipin (tetraoctadec-11-enoyl, n-C18:1) + H2O → H+ + 1,2-dioctadec-11-enoyl-sn-glycerol 3-phosphate + Phosphatidylglycerol (dioctadec-11-enoyl, n-C18:1) in the periplasm. Cardiolipin hydrolase (periplasm, n-C18:1), no gene assigned. MetaNetX MNXR96780.
- H2O + 1,2-dioctadec-11-enoyl-sn-glycerol 3-phosphate → 1,2-Diacyl-sn-glycerol (dioctadec-11-enoyl, n-C18:1) + Phosphate in the periplasm. Phosphatidate phosphatase (periplasmic, n-C18:1), no gene assigned. MetaNetX MNXR102356.
- H2O + Phosphatidylglycerol (dioctadec-11-enoyl, n-C18:1) → 2-Acyl-sn-glycero-3-phosphoglycerol (n-C18:1) + H+ + Octadecenoate (n-C18:1) in the periplasm. Phospholipase A1 (phosphatidylglycerol, n-C18:1) (periplasm), no gene assigned. MetaNetX MNXR102987.
- H2O + Phosphatidylglycerophosphate (ditetradecanoyl, n-C14:0) → Phosphatidylglycerol (ditetradecanoyl, n-C14:0) + Phosphate in the periplasm. Phosphatidylglycerol phosphate phosphatase (periplasm, n-C14:0), no gene assigned. MetaNetX MNXR102561.
- H2O + Phosphatidylglycerophosphate (ditetradec-7-enoyl, n-C14:1) → Phosphatidylglycerol (ditetradec-7-enoyl, n-C14:1) + Phosphate in the periplasm. Phosphatidylglycerol phosphate phosphatase (periplasm, n-C14:1), no gene assigned. MetaNetX MNXR102562.
- H2O + Phosphatidylglycerophosphate (dihexadecanoyl, n-C16:0) → Phosphatidylglycerol (dihexadecanoyl, n-C16:0) + Phosphate in the periplasm. Phosphatidylglycerol phosphate phosphatase (periplasm, n-C16:0) (EC 3.1.3.27), no gene assigned. MetaNetX MNXR102563.
- H2O + Phosphatidylglycerophosphate (dihexadec-9-enoyl, n-C16:1) → Phosphatidylglycerol (dihexadec-9-enoyl, n-C16:1) + Phosphate in the periplasm. Phosphatidylglycerol phosphate phosphatase (periplasm, n-C16:1) (EC 3.1.3.27), no gene assigned. MetaNetX MNXR102565.
- H2O + Phosphatidylglycerophosphate (dioctadecanoyl, n-C18:0) → Phosphatidylglycerol (dioctadecanoyl, n-C18:0) + Phosphate in the periplasm. Phosphatidylglycerol phosphate phosphatase (periplasm, n-C18:0) (EC 3.1.3.27), no gene assigned. MetaNetX MNXR102566.
- H2O + Phosphatidylglycerophosphate (dioctadec-11-enoyl, n-C18:1) → Phosphatidylglycerol (dioctadec-11-enoyl, n-C18:1) + Phosphate in the periplasm. Phosphatidylglycerol phosphate phosphatase (periplasm, n-C18:1) (EC 3.1.3.27), no gene assigned. MetaNetX MNXR102567.
- H2O + Phosphatidylethanolamine (didodecanoyl, n-C12:0) → 2-Acyl-sn-glycero-3-phosphoethanolamine (n-C12:0) + Dodecanoate (n-C12:0) + H+ in the periplasm. Phospholipase A1 (phosphatidylethanolamine, n-C12:0) (periplasm), no gene assigned. MetaNetX MNXR102974.
- H2O + Phosphatidylethanolamine (ditetradec-7-enoyl, n-C14:1) → 2-Acyl-sn-glycero-3-phosphoethanolamine (n-C14:1) + H+ + Tetradecenoate (n-C14:1) in the periplasm. Phospholipase A1 (phosphatidylethanolamine, n-C14:1) (periplasm), no gene assigned. MetaNetX MNXR102976.
- H2O + Phosphatidylethanolamine (dihexadecanoyl, n-C16:0) → 2-Acyl-sn-glycero-3-phosphoethanolamine (n-C16:0) + H+ + Hexadecanoate (n-C16:0) in the periplasm. Phospholipase A1 (phosphatidylethanolamine, n-C16:0) (periplasm) (EC 3.1.1.32), no gene assigned. MetaNetX MNXR102977.
- H2O + Phosphatidylethanolamine (dihexadec-9enoyl, n-C16:1) → 2-Acyl-sn-glycero-3-phosphoethanolamine (n-C16:1) + H+ + Hexadecenoate (n-C16:1) in the periplasm. Phospholipase A1 (phosphatidylethanolamine, n-C16:1) (periplasm), no gene assigned. MetaNetX MNXR102978.